phenylethylamine degradation I in an organism or community that the file does not name
Subsystem of GCA_051201525.1 (dienerlab/2026_strain_course), a genome-scale metabolic model of an organism or community that the file does not name. It holds 18 reactions and 1 gene.

1. Tryptamine:oxygen oxidoreductase(deaminating)(flavin-containing) (rxn01564_c0), EC 1.4.3.4
   H2O + O2 + Tryptamine → NH3 + H2O2 + Indoleacetaldehyde  (cytosol)
   Genes: CP170812_1_1243
   KEGG R02173; MetaNetX MNXR104952

2. Tyramine:oxygen oxidoreductase(deaminating)(flavin-containing) (rxn01715_c0), EC 1.4.3.4
   H2O + O2 + Tyramine → NH3 + H2O2 + 4-Hydroxyphenylacetaldehyde  (cytosol)
   Genes: CP170812_1_1243
   KEGG R02382; MetaNetX MNXR104996

3. Aminoacetone:oxygen oxidoreductase(deaminating)(flavin-containing) (rxn01833_c0), EC 1.4.3.4
   H2O + O2 + Aminoacetone → NH3 + H2O2 + 2-Oxopropanal  (cytosol)
   Genes: CP170812_1_1243
   KEGG R02529; MetaNetX MNXR95149

4. 4-[(1R)-2-Amino-1-hydroxyethyl]-1,2-benzenediol:oxygen oxidoreductase(deaminating)(flavin-containing) (rxn01836_c0), EC 1.4.3.4
   H2O + O2 + Arterenol → NH3 + H2O2 + 3,4-Dihydroxymandelaldehyde  (cytosol)
   Genes: CP170812_1_1243
   KEGG R02532; MetaNetX MNXR94988

5. Phenethylamine:oxygen oxidoreductase (deaminating) (rxn01903_c0), EC 1.4.3.4
   H2O + O2 + Phenethylamine → NH3 + H2O2 + alpha-Tolualdehyde  (cytosol)
   Genes: CP170812_1_1243
   KEGG R02613; MetaNetX MNXR102461

6. 5-Hydroxytryptamine:oxygen oxidoreductase(deaminating)(flavin-containing) (rxn02081_c0), EC 1.4.3.4
   H2O + O2 + Serotonin → NH3 + H2O2 + 5-Hydroxyindoleacetaldehyde  (cytosol)
   Genes: CP170812_1_1243
   KEGG R02908; MetaNetX MNXR95082

7. 4-[(1R)-1-Hydroxy-2-(methylamino)ethyl]-1,2-benzenediol:oxygen oxidoreductase(deaminating)(flavin-containing) (rxn02087_c0), EC 1.4.3.4
   H2O + O2 + L-Adrenaline → H2O2 + 3,4-Dihydroxymandelaldehyde + Methanamine  (cytosol)
   Genes: CP170812_1_1243
   KEGG R02919; MetaNetX MNXR107825

8. N-Acetylputrescine:oxygen oxidoreductase(deaminating)(flavin-containing) (rxn02826_c0), EC 1.4.3.4
   H2O + O2 + N-Acetylputrescine → NH3 + H2O2 + N4-Acetylaminobutanal  (cytosol)
   Genes: CP170812_1_1243
   KEGG R04025; MetaNetX MNXR95900

9. 4-(2-Aminoethyl)-1,2-benzenediol:oxygen oxidoreductase(deaminating)(flavin-containing) (rxn02993_c0), EC 1.4.3.4
   H2O + O2 + Dopamine → NH3 + H2O2 + Protocatechuatealdehyde  (cytosol)
   Genes: CP170812_1_1243
   KEGG R04300; MetaNetX MNXR94989

10. N-Methylhistamine:oxygen oxidoreductase (deaminating) (copper-containing) (rxn03195_c0), EC 1.4.3.4
   H2O + O2 + 3-Methylhistamine → NH3 + H2O2 + Methylimidazoleacetaldehyde  (cytosol)
   Genes: CP170812_1_1243
   KEGG R04674; MetaNetX MNXR109037

11. 3-Methoxytyramine:oxygen oxidoreductase (deaminating) (copper-containing) (rxn03342_c0), EC 1.4.3.4
   H2O + O2 + 3-Methoxytyramine → NH3 + H2O2 + 3-Methoxy-4-hydroxyphenylacetaldehyde  (cytosol)
   Genes: CP170812_1_1243
   KEGG R04890; MetaNetX MNXR94931

12. L-Normetanephrine:oxygen oxidoreductase (deaminating) (copper-containing) (rxn03345_c0), EC 1.4.3.4
   H2O + O2 + L-Normetanephrine → NH3 + H2O2 + 3-Methoxy-4-hydroxyphenylglycolaldehyde  (cytosol)
   Genes: CP170812_1_1243
   KEGG R04893; MetaNetX MNXR109198

13. L-Metanephrine:oxygen oxidoreductase (deaminating) (flavin-containing) (rxn03346_c0), EC 1.4.3.4
   H2O + O2 + L-Metanephrine → H2O2 + Methanamine + 3-Methoxy-4-hydroxyphenylglycolaldehyde  (cytosol)
   Genes: CP170812_1_1243
   KEGG R04894; MetaNetX MNXR109199

14. 3-Hydroxykynurenamine:oxygen oxidoreductase(deaminating)(flavin-containing) (rxn03358_c0), EC 1.4.3.4
   O2 + 3-Hydroxykynurenamine → NH3 + H2O2 + Quinoline-4,8-diol  (cytosol)
   Genes: CP170812_1_1243
   KEGG R04907; MetaNetX MNXR94907

15. 5-Hydroxykynurenamine:oxygen oxidoreductase(deaminating)(flavin-containing) (rxn03359_c0), EC 1.4.3.4
   O2 + 5-Hydroxykynurenamine → NH3 + H2O2 + Quinoline-4,6-diol  (cytosol)
   Genes: CP170812_1_1243

16. didemethylcitalopram:oxygen oxidoreductase(deaminating)(flavin-containing) (rxn11875_c0), EC 1.4.3.4
   H2O + O2 + Didemethylcitalopram → NH3 + H2O2 + Citalopram aldehyde  (cytosol)
   Genes: CP170812_1_1243
   KEGG R08348; MetaNetX MNXR97217

17. Citalopram:oxygen oxidoreductase(deaminating)(flavin-containing) (rxn12038_c0), EC 1.4.3.4
   H2O + O2 + Citalopram → H2O2 + Citalopram aldehyde + (CH3)2NH  (cytosol)
   Genes: CP170812_1_1243
   KEGG R08346; MetaNetX MNXR111897

18. Demethylcitalopram:oxygen oxidoreductase(deaminating)(flavin-containing) (rxn12039_c0), EC 1.4.3.4
   H2O + O2 + Demethylcitalopram → H2O2 + Methanamine + Citalopram aldehyde  (cytosol)
   Genes: CP170812_1_1243
   KEGG R08347; MetaNetX MNXR111898